One subsystem of RECON1_biomass (MarindeMasLab/22123-computational-precision-medicine-course), a genome-scale metabolic model of Homo sapiens: 19 reactions and 16 genes.
The model file names no subsystems; reactions are grouped by the subsystem or pathway that their identifiers have in BiGG, VMH, KEGG or MetaCyc, so a group may be only a fragment of its pathway.

reaction | equation | compartment | EC | gene rule | PMID
CTP synthase (glutamine) | ATP + L-Glutamine + H2O + UTP → ADP + CTP + L-Glutamate + 2 H+ + Phosphate | cytosol | 6.3.4.2 | CTPS2 or CTPS2 | -
Dihydroorotase | (S)-Dihydroorotate + H2O ⇌ N-Carbamoyl-L-aspartate + H+ | cytosol | 3.5.2.3 | CAD | -
Aspartate carbamoyltransferase | L-Aspartate + Carbamoyl phosphate ⇌ N-Carbamoyl-L-aspartate + H+ + Phosphate | cytosol | 2.1.3.2 | CAD | -
Orotidine-5'-phosphate decarboxylase | H+ + Orotidine 5'-phosphate → CO2 + UMP | cytosol | 4.1.1.23 | UMPS | -
Orotate phosphoribosyltransferase | Orotidine 5'-phosphate + Diphosphate ⇌ Orotate + 5-Phospho-alpha-D-ribose 1-diphosphate | cytosol | 2.4.2.10 | UMPS | -
Glutamine phosphoribosyldiphosphate amidotransferase | L-Glutamine + H2O + 5-Phospho-alpha-D-ribose 1-diphosphate → L-Glutamate + Diphosphate + 5-Phospho-beta-D-ribosylamine | cytosol | 2.4.2.14 | PPAT | -
Phosphoribosylglycinamide synthase | ATP + Glycine + 5-Phospho-beta-D-ribosylamine ⇌ ADP + N1-(5-Phospho-D-ribosyl)glycinamide + H+ + Phosphate | cytosol | 6.3.4.13 | GART or GART | -
Phosphoribosylglycinamide formyltransferase | 10-Formyltetrahydrofolate + N1-(5-Phospho-D-ribosyl)glycinamide ⇌ N2-Formyl-N1-(5-phospho-D-ribosyl)glycinamide + H+ + 5,6,7,8-Tetrahydrofolate | cytosol | 2.1.2.2 | GART or GART | -
Phosphoribosylformylglycinamidine synthase | ATP + N2-Formyl-N1-(5-phospho-D-ribosyl)glycinamide + L-Glutamine + H2O → ADP + 2-(Formamido)-N1-(5-phospho-D-ribosyl)acetamidine + L-Glutamate + H+ + Phosphate | cytosol | 6.3.5.3 | PFAS | -
Phosphoribosylaminoimidazole synthase | ATP + 2-(Formamido)-N1-(5-phospho-D-ribosyl)acetamidine → ADP + 5-amino-1-(5-phospho-D-ribosyl)imidazole + 2 H+ + Phosphate | cytosol | 6.3.3.1 | GART or GART | -
Phosphoribosylaminoimidazolecarboxamide formyltransferase | 10-Formyltetrahydrofolate + 5-Amino-1-(5-Phospho-D-ribosyl)imidazole-4-carboxamide ⇌ 5-Formamido-1-(5-phospho-D-ribosyl)imidazole-4-carboxamide + 5,6,7,8-Tetrahydrofolate | cytosol | 2.1.2.3 | ATIC | -
IMP cyclohydrolase | H2O + IMP ⇌ 5-Formamido-1-(5-phospho-D-ribosyl)imidazole-4-carboxamide | cytosol | 2.1.2.3, 3.5.4.10 | ATIC | -
Phosphoribosylaminoimidazolesuccinocarboxamide synthase | 5-amino-1-(5-phospho-D-ribosyl)imidazole-4-carboxylate + L-Aspartate + ATP ⇌ (S)-2-[5-Amino-1-(5-phospho-D-ribosyl)imidazole-4-carboxamido]succinate + ADP + H+ + Phosphate | cytosol | 6.3.2.6 | PAICS | -
Adenylosuccinate lyase | (S)-2-[5-Amino-1-(5-phospho-D-ribosyl)imidazole-4-carboxamido]succinate → 5-Amino-1-(5-Phospho-D-ribosyl)imidazole-4-carboxamide + Fumarate | cytosol | 4.3.2.2 | ADSL or ADSL | -
Adenylsuccinate lyase | N6-(1,2-Dicarboxyethyl)-AMP → AMP + Fumarate | cytosol | 4.3.2.2 | ADSL or ADSL | -
Adenylosuccinate synthase | L-Aspartate + GTP + IMP → N6-(1,2-Dicarboxyethyl)-AMP + GDP + 2 H+ + Phosphate | cytosol | 6.3.4.4 | ADSS1 or ADSS2 or ADSS1 | -
GMP reductase | GMP + 2 H+ + NADPH → IMP + NADP+ + Ammonium | cytosol | 1.7.1.7 | GMPR2 or GMPR2 or GMPR2 or GMPR | -
IMP dehydrogenase | H2O + IMP + NAD+ → H+ + NADH + Xanthosine 5'-phosphate | cytosol | 1.1.1.205 | IMPDH2 or IMPDH1 or IMPDH1 | -
GMP synthase | ATP + L-Glutamine + H2O + Xanthosine 5'-phosphate → AMP + L-Glutamate + GMP + 2 H+ + Diphosphate | cytosol | 6.3.5.2 | GMPS | -

Genes: ADSL, ADSS1, ADSS2, ATIC, CTPS2, CAD, GART, GMPR2, GMPR, GMPS, PPAT, IMPDH2, IMPDH1, UMPS, PAICS, PFAS

Subsystem: Purine and Pyrimidine Biosynthesis